Methionine Metabolism in an organism or community that the file does not name
Subsystem of NP_bin_15_pep (JianfengLiu1/Biohydrogen_GEMs_iMeta), a genome-scale metabolic model of an organism or community that the file does not name. It holds 17 reactions and 11 genes.
The model file names no subsystems; reactions are grouped by the subsystem or pathway that their identifiers have in BiGG, VMH, KEGG or MetaCyc, so a group may be only a fragment of its pathway.

- Acetyl-CoA + L-Homoserine => O Acetyl L homoserine + CoA in the cytosol. Homoserine O trans acetylase (EC 2.3.1.31), encoded by NP_bin_15_GM000277 or NP_bin_15_GM001142.
- O Acetyl L homoserine + Methanethiol => Acetate + H+ + L-Methionine in the cytosol. O acetylhomoserine  thiol  lyase (EC 2.5.1.49), encoded by NP_bin_15_GM000981.
- ATP + H2O + L-Methionine => S-Adenosyl-L-methionine + Phosphate + Diphosphate in the cytosol. Methionine adenosyltransferase (EC 2.5.1.6), encoded by NP_bin_15_GM001633.
- S-Adenosyl-L-methionine + L-Homocysteine => S-Adenosyl-L-homocysteine + H+ + L-Methionine in the cytosol. Homocysteine S-methyltransferase (EC 2.1.1.10), encoded by NP_bin_15_GM001056 or NP_bin_15_GM001573.
- S-Adenosyl-L-homocysteine + H2O <=> Adenosine + L-Homocysteine in the cytosol. Adenosylhomocysteinase (EC 3.3.1.1), encoded by NP_bin_15_GM001453.
- 5-Methyltetrahydrofolate + L-Homocysteine => H+ + L-Methionine + 5,6,7,8-Tetrahydrofolate in the cytosol. Methionine synthase (EC 2.1.1.13), encoded by NP_bin_15_GM001056 or NP_bin_15_GM001381.
- Hydrogen peroxide + L-Methionine => H2O + L-Methionine Sulfoxide in the cytosol. Methionine oxidation (spontaneous), spontaneous (no gene).
- L-Methionine Sulfoxide + Reduced thioredoxin => H2O + L-Methionine + Oxidized thioredoxin in the cytosol. L-methionine-S-oxide reductase (EC 1.8.4.13, 1.8.4.14), encoded by NP_bin_15_GM000398.
- Hydrogen peroxide + L-Methionine => H2O + L-methionine-R-sulfoxide in the cytosol. Methionine oxidation 2 (spontaneous), spontaneous (no gene).
- L-methionine-R-sulfoxide + Reduced thioredoxin => H2O + L-Methionine + Oxidized thioredoxin in the cytosol. L-methionine-R-sulfoxide reductase (EC 1.8.4.14), encoded by NP_bin_15_GM000398.
- L-Homocysteine + 5 Methyltetrahydropteroyltri L glutamate C25H36N8O12 <=> Tetrahydropteroyltri L glutamate C24H34N8O12 + L-Methionine in the cytosol. MS_1, encoded by NP_bin_15_GM001839.
- L-Homocysteine + 5 Methyltetrahydropteroyltri L glutamate C25H36N8O12 => Tetrahydropteroyltri L glutamate C24H34N8O12 + L-Methionine in the cytosol. 5 methyltetrahydropteroyltriglutamate homocysteine S methyltransferase (EC 2.1.1.14), encoded by NP_bin_15_GM000047.
- Hydrogen sulfide + O-Succinyl-L-homoserine <=> H+ + L-Homocysteine + Succinate in the cytosol. O-succinylhomoserine lyase (H2S) (EC 2.5.1.-, 2.5.1.48), encoded by NP_bin_15_GM001142.
- O Acetyl L homoserine + Hydrogen sulfide => Acetate + H+ + L-Homocysteine in the cytosol. O acetylhomoserine  thiol  lyase (EC 2.5.1.49), encoded by NP_bin_15_GM000981 or NP_bin_15_GM001142.
- L-Homoserine + Succinyl-CoA => CoA + O-Succinyl-L-homoserine in the cytosol. Homoserine O-succinyltransferase (EC 2.3.1.46), encoded by NP_bin_15_GM000277.
- L-Cysteine + O-Succinyl-L-homoserine => L-Cystathionine + H+ + Succinate in the cytosol. O-succinylhomoserine lyase (L-cysteine) (EC 2.5.1.48), encoded by NP_bin_15_GM000981.
- L-Cystathionine + H2O => L-Homocysteine + Ammonium + Pyruvate in the cytosol. Cystathionine b-lyase (EC 4.4.1.8), no gene assigned.

Genes: NP_bin_15_GM001453, NP_bin_15_GM000981, NP_bin_15_GM001142, NP_bin_15_GM001056, NP_bin_15_GM001573, NP_bin_15_GM000277, NP_bin_15_GM001633, NP_bin_15_GM001381, NP_bin_15_GM000398, NP_bin_15_GM000047, NP_bin_15_GM001839